L-arginine degradation XI in Escherichia coli str. K-12 substr. MG1655
Subsystem of results_no_weight_file (opencobra/cobratoolbox), a genome-scale metabolic model of Escherichia coli str. K-12 substr. MG1655. It holds 3 reactions.
The model file names no subsystems; reactions are grouped by the subsystem or pathway that their identifiers have in BiGG, VMH, KEGG or MetaCyc, so a group may be only a fragment of its pathway.

- Urea CH4N2O + 5-Amino-2-oxopentanoate <=> H2O + 2-Oxo-5-guanidinopentanoate in the cytosol. rxn02327, no gene assigned.
- Urea CH4N2O + 5-Amino-2-oxopentanoate <=> H2O + 2-Oxo-5-guanidinopentanoate in the extracellular space. rxn02327, no gene assigned.
- Urea CH4N2O + 5-Amino-2-oxopentanoate <=> H2O + 2-Oxo-5-guanidinopentanoate in the periplasm. rxn02327, no gene assigned.